bin22.mdl (vicru93/Community-scale-metabolic-modelling-in-AD): Purine metabolism
Organism: an organism or community that the file does not name
55 reactions and 89 genes.
The model file names no subsystems; reactions are grouped by the subsystem or pathway that their identifiers have in BiGG, VMH, KEGG or MetaCyc, so a group may be only a fragment of its pathway.

- H2O + XTP → PPi + 2 H+ + XMP in the cytosol. XTP pyrophosphohydrolase (EC 3.6.1.-, 3.6.1.66, 3.6.1.19), encoded by bin22.fa_assembly.RAST.CDS.1710.
- H2O + ATP + L-Glutamine + XMP → PPi + AMP + L-Glutamate + 3 H+ + GMP in the cytosol. Xanthosine-5'-phosphate:L-glutamine amido-ligase (AMP-forming) (EC 6.3.5.2), encoded by (bin22.fa_assembly.RAST.CDS.2138 and bin22.fa_assembly.RAST.CDS.1382) or (bin22.fa_assembly.RAST.CDS.2138 and bin22.fa_assembly.RAST.CDS.1382).
- H2O + GMP → Phosphate + Guanosine in the cytosol. Guanosine 5'-monophosphate phosphohydrolase (EC 3.1.3.5), encoded by (bin22.fa_assembly.RAST.CDS.925 and bin22.fa_assembly.RAST.CDS.3_mRNA and bin22.fa_assembly.RAST.CDS.3 and bin22.fa_assembly.RAST.CDS.925_mRNA) or (bin22.fa_assembly.RAST.CDS.2154 and bin22.fa_assembly.RAST.CDS.2154_mRNA).
- Phosphate + Guanosine ⇌ Guanine + Ribose 1-phosphate in the cytosol. guanosine:phosphate alpha-D-ribosyltransferase (EC 2.4.2.1, 2.4.2.15), encoded by bin22.fa_assembly.RAST.CDS.2191_mRNA and bin22.fa_assembly.RAST.CDS.2191.
- PRPP + Guanine → PPi + H+ + GMP in the cytosol. GMP:diphosphate 5-phospho-alpha-D-ribosyltransferase (EC 2.4.2.22, 2.4.2.8, 2.4.2.7), encoded by bin22.fa_assembly.RAST.CDS.1418_mRNA and bin22.fa_assembly.RAST.CDS.1418.
- ATP + H+ + GMP ⇌ ADP + GDP in the cytosol. ATP:GMP phosphotransferase (EC 2.7.4.8), encoded by bin22.fa_assembly.RAST.CDS.1098_mRNA and bin22.fa_assembly.RAST.CDS.1800 and bin22.fa_assembly.RAST.CDS.1098 and bin22.fa_assembly.RAST.CDS.1800_mRNA.
- Phosphate + Deoxyguanosine ⇌ Guanine + deoxyribose-1-phosphate in the cytosol. Deoxyguanosine:orthophosphate ribosyltransferase (EC 2.4.2.1, 2.4.2.4), encoded by bin22.fa_assembly.RAST.CDS.2191_mRNA and bin22.fa_assembly.RAST.CDS.2191.
- Phosphate + Deoxyadenosine ⇌ Adenine + deoxyribose-1-phosphate in the cytosol. Deoxyadenosine:orthophosphate ribosyltransferase (EC 2.4.2.1), encoded by bin22.fa_assembly.RAST.CDS.2191_mRNA and bin22.fa_assembly.RAST.CDS.2191.
- Phosphate + Adenosine ⇌ Adenine + Ribose 1-phosphate in the cytosol. Adenosine:phosphate alpha-D-ribosyltransferase (EC 2.4.2.1), encoded by bin22.fa_assembly.RAST.CDS.2191_mRNA and bin22.fa_assembly.RAST.CDS.2191.
- Phosphate + Inosine ⇌ HYXN + Ribose 1-phosphate in the cytosol. inosine:phosphate alpha-D-ribosyltransferase (EC 2.4.2.1, 2.4.2.15), encoded by bin22.fa_assembly.RAST.CDS.2191_mRNA and bin22.fa_assembly.RAST.CDS.2191.
- H2O + NAD + HYXN ⇌ NADH + H+ + XAN in the cytosol. hypoxanthine:NAD+ oxidoreductase (EC 1.17.1.4), encoded by bin22.fa_assembly.RAST.CDS.2018 and bin22.fa_assembly.RAST.CDS.252_mRNA and bin22.fa_assembly.RAST.CDS.1008 and bin22.fa_assembly.RAST.CDS.1414 and bin22.fa_assembly.RAST.CDS.618 and bin22.fa_assembly.RAST.CDS.2018_mRNA and bin22.fa_assembly.RAST.CDS.1223 and bin22.fa_assembly.RAST.CDS.1008_mRNA and bin22.fa_assembly.RAST.CDS.408 and bin22.fa_assembly.RAST.CDS.2016 and bin22.fa_assembly.RAST.CDS.2016_mRNA and bin22.fa_assembly.RAST.CDS.1511 and bin22.fa_assembly.RAST.CDS.252 and bin22.fa_assembly.RAST.CDS.1511_mRNA and bin22.fa_assembly.RAST.CDS.251_mRNA and bin22.fa_assembly.RAST.CDS.251.
- H2O + NAD + XAN → NADH + H+ + Urate in the cytosol. xanthine:NAD+ oxidoreductase (EC 1.17.1.4, 1.1.1.204), encoded by bin22.fa_assembly.RAST.CDS.2018 and bin22.fa_assembly.RAST.CDS.252_mRNA and bin22.fa_assembly.RAST.CDS.1008 and bin22.fa_assembly.RAST.CDS.1414 and bin22.fa_assembly.RAST.CDS.618 and bin22.fa_assembly.RAST.CDS.2018_mRNA and bin22.fa_assembly.RAST.CDS.1223 and bin22.fa_assembly.RAST.CDS.1008_mRNA and bin22.fa_assembly.RAST.CDS.408 and bin22.fa_assembly.RAST.CDS.2016 and bin22.fa_assembly.RAST.CDS.2016_mRNA and bin22.fa_assembly.RAST.CDS.1511 and bin22.fa_assembly.RAST.CDS.252 and bin22.fa_assembly.RAST.CDS.1511_mRNA and bin22.fa_assembly.RAST.CDS.251_mRNA and bin22.fa_assembly.RAST.CDS.251.
- PRPP + XAN → PPi + H+ + XMP in the cytosol. XMP:pyrophosphate phosphoribosyltransferase (EC 2.4.2.22, 2.4.2.8), encoded by bin22.fa_assembly.RAST.CDS.1418_mRNA and bin22.fa_assembly.RAST.CDS.1418.
- H2O + XMP → Phosphate + Xanthosine in the cytosol. Xanthosine 5'-phosphate phosphohydrolase (EC 3.1.3.5), encoded by (bin22.fa_assembly.RAST.CDS.925 and bin22.fa_assembly.RAST.CDS.3_mRNA and bin22.fa_assembly.RAST.CDS.3 and bin22.fa_assembly.RAST.CDS.925_mRNA) or (bin22.fa_assembly.RAST.CDS.2154 and bin22.fa_assembly.RAST.CDS.2154_mRNA).
- Phosphate + Xanthosine ⇌ XAN + Ribose 1-phosphate in the cytosol. Xanthosine:orthophosphate ribosyltransferase (EC 2.4.2.-, 2.4.2.1), encoded by bin22.fa_assembly.RAST.CDS.2191_mRNA and bin22.fa_assembly.RAST.CDS.2191.
- H2O + NAD + IMP ⇌ NADH + H+ + XMP in the cytosol. IMP:NAD+ oxidoreductase (EC 1.1.1.205), encoded by bin22.fa_assembly.RAST.CDS.1293.
- Phosphate + Deoxyinosine ⇌ HYXN + deoxyribose-1-phosphate in the cytosol. Deoxyinosine:orthophosphate ribosyltransferase (EC 2.4.2.1, 2.4.2.4), encoded by bin22.fa_assembly.RAST.CDS.2191_mRNA and bin22.fa_assembly.RAST.CDS.2191.
- H2O + Guanosine 3',5'-bis(diphosphate) → PPi + GDP in the cytosol. guanosine-3',5'-bis(diphosphate) 3'-diphosphohydrolase (EC 3.1.7.2), encoded by bin22.fa_assembly.RAST.CDS.532 and bin22.fa_assembly.RAST.CDS.531.
- H2O + ITP → PPi + 2 H+ + IMP in the cytosol. Inosine 5'-triphosphate pyrophosphohydrolase (EC 3.6.1.-, 3.6.1.19, 3.6.1.8), encoded by bin22.fa_assembly.RAST.CDS.1710.
- GTP + L-Aspartate + IMP → Phosphate + GDP + 2 H+ + Adenylosuccinate in the cytosol. IMP:L-aspartate ligase (GDP-forming) (EC 6.3.4.4), encoded by bin22.fa_assembly.RAST.CDS.1054_mRNA and bin22.fa_assembly.RAST.CDS.54 and bin22.fa_assembly.RAST.CDS.54_mRNA and bin22.fa_assembly.RAST.CDS.1054 and bin22.fa_assembly.RAST.CDS.743_mRNA and bin22.fa_assembly.RAST.CDS.743.
- Adenylosuccinate ⇌ AMP + Fumarate in the cytosol. N6-(1,2-dicarboxyethyl)AMP AMP-lyase (fumarate-forming) (EC 4.3.2.2), encoded by bin22.fa_assembly.RAST.CDS.821 or bin22.fa_assembly.RAST.CDS.821.
- SAICAR ⇌ H+ + Fumarate + AICAR in the cytosol. 1-(5'-Phosphoribosyl)-5-amino-4-(N-succinocarboxamide)-imidazole AMP-lyase (EC 4.3.2.2), encoded by bin22.fa_assembly.RAST.CDS.821.
- 10-Formyltetrahydrofolate + AICAR ⇌ Tetrahydrofolate + FAICAR in the cytosol. 10-Formyltetrahydrofolate:5'-phosphoribosyl-5-amino-4-imidazolecarboxamide formyltransferase (EC 2.1.2.3), encoded by bin22.fa_assembly.RAST.CDS.1343 and bin22.fa_assembly.RAST.CDS.1082.
- 10-Formyltetrahydrofolate + GAR ⇌ H+ + Tetrahydrofolate + N-Formyl-GAR in the cytosol. 10-Formyltetrahydrofolate:5'-phosphoribosylglycinamide formyltransferase (EC 2.1.2.2), encoded by bin22.fa_assembly.RAST.CDS.1344 and bin22.fa_assembly.RAST.CDS.1344_mRNA.
- H2O + ATP + L-Glutamine + N-Formyl-GAR → ADP + Phosphate + L-Glutamate + H+ + 5'-Phosphoribosylformylglycinamidine in the cytosol. 5'-Phosphoribosylformylglycinamide:L-glutamine amido-ligase (ADP-forming) (EC 6.3.5.3), encoded by bin22.fa_assembly.RAST.CDS.153 and bin22.fa_assembly.RAST.CDS.152 and bin22.fa_assembly.RAST.CDS.153_mRNA and bin22.fa_assembly.RAST.CDS.152_mRNA.
- ATP + 5'-Phosphoribosylformylglycinamidine → ADP + Phosphate + H+ + AIR in the cytosol. 2-(Formamido)-N1-(5-phosphoribosyl)acetamidine cyclo-ligase (ADP-forming) (EC 6.3.3.1), encoded by bin22.fa_assembly.RAST.CDS.1345_mRNA and bin22.fa_assembly.RAST.CDS.1345.
- H2O + IMP ⇌ FAICAR in the cytosol. IMP 1,2-hydrolase (decyclizing) (EC 3.5.4.10, 2.1.2.3), encoded by bin22.fa_assembly.RAST.CDS.1343 and bin22.fa_assembly.RAST.CDS.1082.
- H2O + IMP → Phosphate + Inosine in the cytosol. Inosine 5'-monophosphate phosphohydrolase (EC 3.1.3.5, 3.1.3.99), encoded by (bin22.fa_assembly.RAST.CDS.925 and bin22.fa_assembly.RAST.CDS.3_mRNA and bin22.fa_assembly.RAST.CDS.3 and bin22.fa_assembly.RAST.CDS.925_mRNA) or (bin22.fa_assembly.RAST.CDS.2154 and bin22.fa_assembly.RAST.CDS.2154_mRNA).
- ATP + AMP + H+ ⇌ 2 ADP in the cytosol. ATP:AMP phosphotransferase (EC 2.7.4.3), encoded by bin22.fa_assembly.RAST.CDS.1515_mRNA and bin22.fa_assembly.RAST.CDS.1515.
- GTP + trdrd → H2O + dGTP + trdox in the cytosol. 2'-Deoxyguanosine 5'-triphosphate:oxydized-thioredoxin 2'-oxidoreductase (EC 1.17.4.2), encoded by bin22.fa_assembly.RAST.CDS.1205 and bin22.fa_assembly.RAST.CDS.1205_mRNA and bin22.fa_assembly.RAST.CDS.356_mRNA and bin22.fa_assembly.RAST.CDS.1585 and bin22.fa_assembly.RAST.CDS.1585_mRNA and bin22.fa_assembly.RAST.CDS.356.
- Pyruvate + dGTP ⇌ Phosphoenolpyruvate + H+ + dGDP in the cytosol. dGTP:pyruvate 2-O-phosphotransferase (EC 2.7.1.40), encoded by bin22.fa_assembly.RAST.CDS.232 and bin22.fa_assembly.RAST.CDS.1835 and bin22.fa_assembly.RAST.CDS.1835_mRNA and bin22.fa_assembly.RAST.CDS.232_mRNA.
- Pyruvate + dATP ⇌ Phosphoenolpyruvate + H+ + dADP in the cytosol. dATP:pyruvate 2-O-phosphotransferase (EC 2.7.1.40), encoded by bin22.fa_assembly.RAST.CDS.232 and bin22.fa_assembly.RAST.CDS.1835 and bin22.fa_assembly.RAST.CDS.1835_mRNA and bin22.fa_assembly.RAST.CDS.232_mRNA.
- ATP + H+ + dAMP ⇌ ADP + dADP in the cytosol. ATP:dAMP phosphotransferase (EC 2.7.4.11, 2.7.4.3), encoded by bin22.fa_assembly.RAST.CDS.1515_mRNA and bin22.fa_assembly.RAST.CDS.1515.
- ATP + H+ + dGMP ⇌ ADP + dGDP in the cytosol. ATP:(d)GMP phosphotransferase (EC 2.7.4.12, 2.7.4.8), encoded by bin22.fa_assembly.RAST.CDS.1098_mRNA and bin22.fa_assembly.RAST.CDS.1800 and bin22.fa_assembly.RAST.CDS.1098 and bin22.fa_assembly.RAST.CDS.1800_mRNA.
- H2O + dGTP ⇌ Deoxyguanosine + Triphosphate in the cytosol. dGTP triphosphohydrolase (EC 3.1.5.1), encoded by bin22.fa_assembly.RAST.CDS.2070 and bin22.fa_assembly.RAST.CDS.2070_mRNA.
- H2O + dGTP → PPi + 2 H+ + dGMP in the cytosol. 2'-Deoxyguanosine 5'-triphosphate diphosphohydrolase (EC 3.6.1.-, 3.6.1.19), encoded by bin22.fa_assembly.RAST.CDS.431 and bin22.fa_assembly.RAST.CDS.431_mRNA.
- H2O + dGMP → Phosphate + Deoxyguanosine in the cytosol. 2'-Deoxyguanosine 5'-monophosphate phosphohydrolase (EC 3.1.3.5), encoded by (bin22.fa_assembly.RAST.CDS.925 and bin22.fa_assembly.RAST.CDS.3_mRNA and bin22.fa_assembly.RAST.CDS.3 and bin22.fa_assembly.RAST.CDS.925_mRNA) or (bin22.fa_assembly.RAST.CDS.2154 and bin22.fa_assembly.RAST.CDS.2154_mRNA).
- H2O + L-Glutamine + PRPP → PPi + L-Glutamate + H+ + 5-Phosphoribosylamine in the cytosol. 5-phosphoribosylamine:diphosphate phospho-alpha-D-ribosyltransferase (glutamate-amidating) (EC 2.4.2.14), encoded by bin22.fa_assembly.RAST.CDS.2162 and bin22.fa_assembly.RAST.CDS.2162_mRNA and bin22.fa_assembly.RAST.CDS.2164 and bin22.fa_assembly.RAST.CDS.2164_mRNA.
- ATP + Glycine + 5-Phosphoribosylamine → ADP + Phosphate + H+ + GAR in the cytosol. 5-Phospho-D-ribosylamine:glycine ligase (ADP-forming) (EC 6.3.4.13), encoded by bin22.fa_assembly.RAST.CDS.779 and bin22.fa_assembly.RAST.CDS.1081_mRNA and bin22.fa_assembly.RAST.CDS.779_mRNA and bin22.fa_assembly.RAST.CDS.1081.
- H2O + AMP → Phosphate + Adenosine in the cytosol. Adenosine 5'-monophosphate phosphohydrolase (EC 3.1.3.5), encoded by bin22.fa_assembly.RAST.CDS.925 and bin22.fa_assembly.RAST.CDS.3_mRNA and bin22.fa_assembly.RAST.CDS.3 and bin22.fa_assembly.RAST.CDS.925_mRNA.
- ATP + Adenosine → ADP + AMP + H+ in the cytosol. ATP:adenosine 5'-phosphotransferase (EC 2.7.1.74, 2.7.1.20), no gene assigned.
- 5-phosphoribosyl-5-carboxyaminoimidazole ⇌ 5'-Phosphoribosyl-4-carboxy-5-aminoimidazole in the cytosol. 5-carboxyamino-1-(5-phospho-D-ribosyl)imidazole carboxymutase (EC 5.4.99.18), encoded by bin22.fa_assembly.RAST.CDS.780 and bin22.fa_assembly.RAST.CDS.1080_mRNA and bin22.fa_assembly.RAST.CDS.780_mRNA and bin22.fa_assembly.RAST.CDS.1080.
- ATP + L-Aspartate + 5'-Phosphoribosyl-4-carboxy-5-aminoimidazole → ADP + Phosphate + H+ + SAICAR in the cytosol. 1-(5-Phosphoribosyl)-5-amino-4-carboxyimidazole:L-aspartate ligase (ADP-forming) (EC 6.3.2.6), encoded by bin22.fa_assembly.RAST.CDS.2163_mRNA and bin22.fa_assembly.RAST.CDS.2163.
- H2O + ADPribose → AMP + 2 H+ + ribose-5-phosphate in the cytosol. ADPribose ribophosphohydrolase (EC 3.6.1.53, 3.6.1.-, 3.6.1.21, 3.6.1.13), encoded by bin22.fa_assembly.RAST.CDS.2193_mRNA and bin22.fa_assembly.RAST.CDS.2193.
- Pyruvate + GTP → GDP + Phosphoenolpyruvate + H+ in the cytosol. GTP:pyruvate 2-O-phosphotransferase (EC 2.7.1.40), encoded by bin22.fa_assembly.RAST.CDS.232 and bin22.fa_assembly.RAST.CDS.1835 and bin22.fa_assembly.RAST.CDS.1835_mRNA and bin22.fa_assembly.RAST.CDS.232_mRNA.
- ATP + GTP → AMP + 2 H+ + Guanosine 5'-triphosphate,3'-diphosphate in the cytosol. ATP:GTP 3'-diphosphotransferase (EC 2.7.6.5), encoded by bin22.fa_assembly.RAST.CDS.532 and bin22.fa_assembly.RAST.CDS.531.
- H2O + GTP → Phosphate + GDP + H+ in the cytosol. GTP phosphohydrolase (vesicle-releasing) (EC 3.6.1.15, 3.6.5.5, 3.6.5.4, 3.6.5.6, 3.6.5.2, 3.6.5.1, 3.6.5.3, 3.6.1.5), encoded by bin22.fa_assembly.RAST.CDS.849_mRNA and bin22.fa_assembly.RAST.CDS.848 and bin22.fa_assembly.RAST.CDS.848_mRNA and bin22.fa_assembly.RAST.CDS.849.
- H2O + dAMP → Phosphate + Deoxyadenosine in the cytosol. 2'-Deoxyadenosine 5'-monophosphate phosphohydrolase (EC 3.1.3.5), encoded by (bin22.fa_assembly.RAST.CDS.925 and bin22.fa_assembly.RAST.CDS.3_mRNA and bin22.fa_assembly.RAST.CDS.3 and bin22.fa_assembly.RAST.CDS.925_mRNA) or (bin22.fa_assembly.RAST.CDS.2154 and bin22.fa_assembly.RAST.CDS.2154_mRNA).
- H2O + GTP → PPi + 2 H+ + GMP in the cytosol. GTP diphosphohydrolase (diphosphate-forming) (EC 3.6.1.19, 3.6.1.8), encoded by bin22.fa_assembly.RAST.CDS.431 and bin22.fa_assembly.RAST.CDS.431_mRNA.
- H2O + ATP → PPi + AMP + 2 H+ in the cytosol. ATP diphosphohydrolase (diphosphate-forming) (EC 3.6.1.8), encoded by bin22.fa_assembly.RAST.CDS.431 and bin22.fa_assembly.RAST.CDS.431_mRNA.
- H2O + dITP → PPi + 2 H+ + dIMP in the cytosol. 2'-Deoxyinosine-5'-triphosphate pyrophosphohydrolase (EC 3.6.1.-, 3.6.1.19), encoded by bin22.fa_assembly.RAST.CDS.1710.
- ATP + trdrd → H2O + dATP + trdox in the cytosol. 2'-Deoxyadenosine 5'-triphosphate:oxydized-thioredoxin 2'-oxidoreductase (EC 1.17.4.2), encoded by bin22.fa_assembly.RAST.CDS.1205 and bin22.fa_assembly.RAST.CDS.1205_mRNA and bin22.fa_assembly.RAST.CDS.356_mRNA and bin22.fa_assembly.RAST.CDS.1585 and bin22.fa_assembly.RAST.CDS.1585_mRNA and bin22.fa_assembly.RAST.CDS.356.
- 5-Hydroxy-2-oxo-4-ureido-2,5-dihydro-1H-imidazole-5-carboxylate → CO2 + (R)-Allantoin in the cytosol. rxn04457, no gene assigned.
- ATP + H2O → ADP + Phosphate + H+ in the cytosol. ATP hydrolysis (EC 3.6.3.35, 3.6.3.49, 3.6.3.52, 3.6.3.6, 3.6.3.3, 3.6.1.3, 3.6.3.37, 3.6.3.36, 3.6.3.14, 3.6.3.19, 3.6.3.33, 3.6.3.38, 3.6.3.39, 3.6.3.4, 3.6.3.8, 3.6.4.13, 3.6.4.3, 3.6.4.5, 3.6.3.20, 3.6.3.23, 3.6.3.16, 3.6.1.5, 3.6.3.42, 3.6.1.15, 3.6.4.4, 3.6.4.12, 3.6.3.34, 3.6.3.29, 3.6.3.21, 3.6.3.24, 3.6.3.32, 3.6.3.47, 3.6.3.1, 3.6.3.15, 3.6.4.11, 3.6.4.10, 3.6.3.40, 3.6.3.53, 3.6.3.55, 3.6.3.46, 3.6.3.54, 3.6.3.10, 3.6.4.1, 3.6.4.6, 3.6.3.28, 3.6.3.9, 3.6.3.41, 3.6.3.31, 3.6.3.43, 3.6.4.2, 3.6.3.12, 3.6.4.9, 3.6.3.18, 3.6.3.48, 3.6.3.50, 3.6.3.17, 3.6.3.2, 3.6.3.25, 3.6.3.30, 3.6.4.7, 3.6.3.11, 3.6.3.27, 3.6.3.5, 3.6.3.51, 3.6.3.26, 3.6.3.7, 3.6.3.44, 3.6.3.22, 3.6.4.8, 3.6.1.8), no gene assigned.
- ATP + GDP → ADP + GTP in the cytosol. ATP:GDP phosphotransferase (EC 2.7.4.6), no gene assigned.

Genes: bin22.fa_assembly.RAST.CDS.2191_mRNA, bin22.fa_assembly.RAST.CDS.2191, bin22.fa_assembly.RAST.CDS.821, bin22.fa_assembly.RAST.CDS.2018, bin22.fa_assembly.RAST.CDS.252_mRNA, bin22.fa_assembly.RAST.CDS.1008, bin22.fa_assembly.RAST.CDS.1414, bin22.fa_assembly.RAST.CDS.618, bin22.fa_assembly.RAST.CDS.2018_mRNA, bin22.fa_assembly.RAST.CDS.1223, bin22.fa_assembly.RAST.CDS.1008_mRNA, bin22.fa_assembly.RAST.CDS.408, bin22.fa_assembly.RAST.CDS.2016, bin22.fa_assembly.RAST.CDS.2016_mRNA, bin22.fa_assembly.RAST.CDS.1511, bin22.fa_assembly.RAST.CDS.252, bin22.fa_assembly.RAST.CDS.1511_mRNA, bin22.fa_assembly.RAST.CDS.251_mRNA, bin22.fa_assembly.RAST.CDS.251, bin22.fa_assembly.RAST.CDS.1710, bin22.fa_assembly.RAST.CDS.532, bin22.fa_assembly.RAST.CDS.531, bin22.fa_assembly.RAST.CDS.1515_mRNA, bin22.fa_assembly.RAST.CDS.1515, bin22.fa_assembly.RAST.CDS.925, bin22.fa_assembly.RAST.CDS.3_mRNA, bin22.fa_assembly.RAST.CDS.3, bin22.fa_assembly.RAST.CDS.925_mRNA, bin22.fa_assembly.RAST.CDS.2154, bin22.fa_assembly.RAST.CDS.2154_mRNA, bin22.fa_assembly.RAST.CDS.232, bin22.fa_assembly.RAST.CDS.1835, bin22.fa_assembly.RAST.CDS.1835_mRNA, bin22.fa_assembly.RAST.CDS.232_mRNA, bin22.fa_assembly.RAST.CDS.2138, bin22.fa_assembly.RAST.CDS.1382, bin22.fa_assembly.RAST.CDS.1205, bin22.fa_assembly.RAST.CDS.1205_mRNA, bin22.fa_assembly.RAST.CDS.356_mRNA, bin22.fa_assembly.RAST.CDS.1585, bin22.fa_assembly.RAST.CDS.1585_mRNA, bin22.fa_assembly.RAST.CDS.356, bin22.fa_assembly.RAST.CDS.2162, bin22.fa_assembly.RAST.CDS.2162_mRNA, bin22.fa_assembly.RAST.CDS.2164, bin22.fa_assembly.RAST.CDS.2164_mRNA, bin22.fa_assembly.RAST.CDS.1054_mRNA, bin22.fa_assembly.RAST.CDS.54, bin22.fa_assembly.RAST.CDS.54_mRNA, bin22.fa_assembly.RAST.CDS.1054, bin22.fa_assembly.RAST.CDS.743_mRNA, bin22.fa_assembly.RAST.CDS.743, bin22.fa_assembly.RAST.CDS.2070, bin22.fa_assembly.RAST.CDS.2070_mRNA, bin22.fa_assembly.RAST.CDS.1098_mRNA, bin22.fa_assembly.RAST.CDS.1800, bin22.fa_assembly.RAST.CDS.1098, bin22.fa_assembly.RAST.CDS.1800_mRNA, bin22.fa_assembly.RAST.CDS.1418_mRNA, bin22.fa_assembly.RAST.CDS.1418, bin22.fa_assembly.RAST.CDS.2163_mRNA, bin22.fa_assembly.RAST.CDS.2163, bin22.fa_assembly.RAST.CDS.1343, bin22.fa_assembly.RAST.CDS.1082, bin22.fa_assembly.RAST.CDS.780, bin22.fa_assembly.RAST.CDS.1080_mRNA, bin22.fa_assembly.RAST.CDS.780_mRNA, bin22.fa_assembly.RAST.CDS.1080, bin22.fa_assembly.RAST.CDS.2193_mRNA, bin22.fa_assembly.RAST.CDS.2193, bin22.fa_assembly.RAST.CDS.779, bin22.fa_assembly.RAST.CDS.1081_mRNA, bin22.fa_assembly.RAST.CDS.779_mRNA, bin22.fa_assembly.RAST.CDS.1081, bin22.fa_assembly.RAST.CDS.1345_mRNA, bin22.fa_assembly.RAST.CDS.1345, bin22.fa_assembly.RAST.CDS.1293, bin22.fa_assembly.RAST.CDS.849_mRNA, bin22.fa_assembly.RAST.CDS.848, bin22.fa_assembly.RAST.CDS.848_mRNA, bin22.fa_assembly.RAST.CDS.849, bin22.fa_assembly.RAST.CDS.431, bin22.fa_assembly.RAST.CDS.431_mRNA, bin22.fa_assembly.RAST.CDS.153, bin22.fa_assembly.RAST.CDS.152, bin22.fa_assembly.RAST.CDS.153_mRNA, bin22.fa_assembly.RAST.CDS.152_mRNA, bin22.fa_assembly.RAST.CDS.1344, bin22.fa_assembly.RAST.CDS.1344_mRNA